AGORA 1.03 Bacteroides plebeius M12, DSM 17135: Phenylalanine metabolism
Organism: Bacteroides plebeius M12, DSM 17135
11 reactions and 10 genes.

1. 3-deoxy-D-arabino-heptulosonate 7-phosphate synthetase (DDPA), EC 2.5.1.54
   D-Erythrose 4-phosphate + Water + Phosphoenolpyruvate → 2-Dehydro-3-deoxy-D-arabino-heptonate 7-phosphate + hydrogenphosphate  (cytosol)
   Genes: 484018.6.peg.2544

2. 3-dehydroquinate synthase (DHQS), EC 4.2.3.4
   2-Dehydro-3-deoxy-D-arabino-heptonate 7-phosphate → 3-Dehydroquinate + hydrogenphosphate  (cytosol)
   Genes: 484018.6.peg.60

3. 3-dehydroquinate dehydratase, irreversible (DHQTi), EC 4.2.1.10
   3-Dehydroquinate → 3-Dehydroshikimate + Water  (cytosol)
   Genes: 484018.6.peg.3225

4. shikimate dehydrogenase (SHK3Dr), EC 1.1.1.25, 1.1.1.282
   3-Dehydroshikimate + proton + Nicotinamide adenine dinucleotide phosphate - reduced ⇌ Nicotinamide adenine dinucleotide phosphate + Shikimate  (cytosol)
   Genes: 484018.6.peg.2372

5. shikimate kinase (SHKK), EC 2.7.1.71
   ATP + Shikimate → ADP + proton + Shikimate 5-phosphate  (cytosol)
   Genes: 484018.6.peg.1220

6. 3-phosphoshikimate 1-carboxyvinyltransferase (PSCVT), EC 2.5.1.19
   Phosphoenolpyruvate + Shikimate 5-phosphate ⇌ 5-O-(1-Carboxyvinyl)-3-phosphoshikimate + hydrogenphosphate  (cytosol)
   Genes: 484018.6.peg.1238

7. chorismate synthase (CHORS), EC 4.2.3.5
   5-O-(1-Carboxyvinyl)-3-phosphoshikimate → chorismate + hydrogenphosphate  (cytosol)
   Genes: 484018.6.peg.1877

8. chorismate mutase (CHORM), EC 5.4.99.5
   chorismate → Prephenate  (cytosol)
   Genes: 484018.6.peg.2544

9. L-arogenate:2-oxoglutarate aminotransferase (LARGNAT)
   L-Arogenate + Oxaloacetate ⇌ L-aspartate(1-) + Prephenate  (cytosol)
   Genes: 484018.6.peg.2543

10. prephenate dehydratase (PPNDH), EC 4.2.1.51, 4.2.1.91
   proton + Prephenate → carbon dioxide + Water + keto-phenylpyruvate  (cytosol)
   Genes: 484018.6.peg.2542

11. Phenylalanine Transaminase (PHETA1), EC 2.6.1.1, 2.6.1.5, 2.6.1.57
   2-Oxoglutarate + L-phenylalanine ⇌ L-glutamate(1-) + keto-phenylpyruvate  (cytosol)
   Genes: 484018.6.peg.2029

Genes: 484018.6.peg.2544, 484018.6.peg.1877, 484018.6.peg.60, 484018.6.peg.3225, 484018.6.peg.2543, 484018.6.peg.2029, 484018.6.peg.2542, 484018.6.peg.1238, 484018.6.peg.2372, 484018.6.peg.1220